Glycolysis / Gluconeogenesis in Bifidobacterium dentium JCM 1195 = DSM 20436
Subsystem of KBase model GCF_001042595.1, a genome-scale metabolic model of Bifidobacterium dentium JCM 1195 = DSM 20436. It holds 13 reactions and 15 genes.
The model file names no subsystems; reactions are grouped by the subsystem or pathway that their identifiers have in BiGG, VMH, KEGG or MetaCyc, so a group may be only a fragment of its pathway.

- NAD + Phosphate + Glyceraldehyde3-phosphate <-> NADH + H+ + 1,3-Bisphospho-D-glycerate in the cytosol. D-Glyceraldehyde-3-phosphate:NAD+ oxidoreductase(phosphorylating) (EC 1.2.1.12, 1.2.1.59), encoded by gap.
- ATP + 3-Phosphoglycerate <-> ADP + 1,3-Bisphospho-D-glycerate in the cytosol. ATP:3-phospho-D-glycerate 1-phosphotransferase (EC 2.7.2.3), encoded by BBDE_RS05515.
- NAD + L-Lactate <-> NADH + Pyruvate + H+ in the cytosol. (S)-Lactate:NAD+ oxidoreductase (EC 1.1.1.27), encoded by BBDE_RS07500.
- ATP + Pyruvate <-> ADP + Phosphoenolpyruvate + H+ in the cytosol. ATP:pyruvate 2-O-phosphotransferase (EC 2.7.1.40), encoded by pyk.
- 2-Phospho-D-glycerate <-> H2O + Phosphoenolpyruvate in the cytosol. 2-phospho-D-glycerate hydro-lyase (phosphoenolpyruvate-forming) (EC 4.2.1.11), encoded by eno.
- Pyruvate + TPP + H+ -> CO2 + 2-Hydroxyethyl-ThPP in the cytosol. pyruvate:thiamin diphosphate acetaldehydetransferase (decarboxylating) (EC 1.2.4.1, 2.2.1.6, 4.1.1.1), encoded by ilvN and BBDE_RS01545.
- Glyceraldehyde3-phosphate <-> Glycerone-phosphate in the cytosol. D-glyceraldehyde-3-phosphate aldose-ketose-isomerase (EC 5.3.1.1), encoded by tpiA.
- 2-Phospho-D-glycerate <-> 3-Phosphoglycerate in the cytosol. 2-Phospho-D-glycerate 2,3-phosphomutase (EC 5.4.2.1, 5.4.2.11, 5.4.2.12), encoded by BBDE_RS02510.
- NAD + Ethanol <-> NADH + H+ + Acetaldehyde in the cytosol. Ethanol:NAD+ oxidoreductase (EC 1.1.1.1, 1.1.1.71), encoded by adhE and BBDE_RS06580.
- H2O + NAD + Acetaldehyde -> NADH + Acetate + 2 H+ in the cytosol. Acetaldehyde:NAD+ oxidoreductase (EC 1.2.1.3, 1.2.1.5), encoded by BBDE_RS10160.
- Glucose-1-phosphate <-> D-glucose-6-phosphate in the cytosol. alpha-D-Glucose 1-phosphate 1,6-phosphomutase (EC 5.4.2.2, 5.4.2.5), encoded by BBDE_RS04310 and pgm.
- D-glucose-6-phosphate <-> beta-D-Glucose 6-phosphate in the cytosol. alpha-D-Glucose 6-phosphate ketol-isomerase (EC 5.1.3.15, 5.3.1.9), encoded by pgi.
- beta-D-Glucose 6-phosphate <-> D-fructose-6-phosphate in the cytosol. beta-D-Glucose 6-phosphate ketol-isomerase (EC 5.3.1.9), encoded by pgi.